Glycine, serine, alanine, and threonine metabolism in Enterococcus faecalis SF370
Subsystem of AGORA2 Enterococcus faecalis SF370, a genome-scale metabolic model of Enterococcus faecalis SF370, version 2.01. It holds 10 reactions and 8 genes.

reaction | equation | compartment | EC | gene rule | PMID
aspartate kinase, irreversible | L-aspartate + ATP => 4-Phospho-L-aspartate + ADP | cytosol | - | 1158655.3.391.peg | -
aspartate-semialdehyde dehydrogenase | L-Aspartate 4-semialdehyde + NADP+ + phosphate <=> 4-Phospho-L-aspartate + H+ + NADPH | cytosol | 1.2.1.11 | 1158655.3.1175_2.peg | -
glycine cleavage complex | S-Aminomethyldihydrolipoylprotein + 5,6,7,8-Tetrahydrofolate => Dihydrolipolprotein + 5,10-Methylenetetrahydrofolate + Ammonium | cytosol | 2.1.2.10 | unknown gene and UM3_RS16250 | -
glycine-cleavage complex | Dihydrolipolprotein + NAD+ => H+ + Lipoylprotein + NADH | cytosol | 1.8.1.4 | (unknown gene and UM3_RS16250) or (UM3_RS16250 and unknown genes | -
Glycine Hydroxymethyltransferase, Reversible | L-serine + 5,6,7,8-Tetrahydrofolate <=> Glycine + H2O + 5,10-Methylenetetrahydrofolate | cytosol | 2.1.2.1 | 1158655.3.2422.peg | -
homoserine dehydrogenase (NADH) | L-homoserine + NAD+ <=> L-Aspartate 4-semialdehyde + H+ + NADH | cytosol | 1.1.1.3 | 1158655.3.2299.peg | -
homoserine dehydrogenase (NADPH) | L-homoserine + NADP+ <=> L-Aspartate 4-semialdehyde + H+ + NADPH | cytosol | 1.1.1.3 | 1158655.3.2299.peg | -
homoserine kinase | ATP + L-homoserine => ADP + H+ + O-phosphonato-L-homoserine(2-) | cytosol | 2.7.1.39 | 1158655.3.2297_6.peg | -
Threonine Synthase | H2O + O-phosphonato-L-homoserine(2-) => phosphate + L-threonine | cytosol | 4.2.3.1 | 1158655.3.2298.peg | -
serine-pyruvate aminotransferase | Pyruvate + L-serine <=> L-alanine + 3-hydroxypyruvate | cytosol | 2.6.1.51 | UM3_RS18215 and UM3_RS18215 | -

Genes: 1158655.3.1175_2.peg, 1158655.3.391.peg, UM3_RS16250, 1158655.3.2422.peg, 1158655.3.2299.peg, 1158655.3.2297_6.peg, UM3_RS18215, 1158655.3.2298.peg